One subsystem of SRR9275259.asm1 (Gibbons-Lab/2021_microbiome_course_data), a genome-scale metabolic model of an organism or community that the file does not name: 11 reactions and 20 genes.
The model file names no subsystems; reactions are grouped by the subsystem or pathway that their identifiers have in BiGG, VMH, KEGG or MetaCyc, so a group may be only a fragment of its pathway.

1. ATP synthase (four protons for one ATP) (periplasm), EC 3.6.3.14
   ADP [cytosol] + 4 H+ [periplasm] + Phosphate [cytosol] <-> ATP [cytosol] + H2O [cytosol] + 3 H+ [cytosol]
   Genes: (k141_1617_2 and k141_1617_4 and k141_1617_9) or (k141_1617_3 and k141_1617_4 and k141_1617_9) or (k141_1617_2 and k141_1617_3 and k141_1617_4 and k141_1617_9)

2. Calcium transport via ABC system, EC 3.6.3.8
   ATP [cytosol] + Calcium [extracellular space] + H2O [cytosol] -> ADP [cytosol] + Calcium [cytosol] + H+ [cytosol] + Phosphate [cytosol]
   Genes: k141_277_87 or k141_598_169

3. Cytochrome oxidase bd (menaquinol-8: 2 protons) (periplasm)
   2 H+ [cytosol] + Menaquinol 8 [cytosol] + 0.5 O2 [cytosol] -> H2O [cytosol] + 2 H+ [periplasm] + Menaquinone 8 [cytosol]
   Genes: k141_427_1 and k141_598_6

4. NAD transhydrogenase, EC 1.6.1.1, 1.6.1.2, 1.6.1.3
   Nicotinamide adenine dinucleotide + Nicotinamide adenine dinucleotide phosphate - reduced -> Nicotinamide adenine dinucleotide - reduced + Nicotinamide adenine dinucleotide phosphate  (cytosol)
   Genes: k141_183_127 or k141_860_39 or (k141_860_37 and k141_860_39) or (k141_860_37 and k141_860_38 and k141_860_39)

5. Polyphosphate kinase
   ATP + Phosphate -> ADP + Diphosphate  (cytosol)
   Genes: k141_145_1 or k141_1617_115

6. Polyphosphate kinase
   ATP + Diphosphate -> ADP + Inorganic triphosphate  (cytosol)
   Genes: k141_145_1 or k141_1617_115

7. Succinate dehyrdogenase
   Flavin adenine dinucleotide reduced + Ubiquinone-8 -> Flavin adenine dinucleotide oxidized + Ubiquinol-8  (cytosol)
   Genes: k141_947_30 and k141_947_34

8. Succinate dehydrogenase (irreversible)
   Ubiquinone-8 + Succinate -> Fumarate + Ubiquinol-8  (cytosol)
   Genes: k141_947_30 or (k141_947_30 and k141_947_34)

9. Tetrathionate Dehydrogenase ubiquinone 8  periplasm
   Ubiquinol-8 [cytosol] + Tetrathionate [periplasm] -> 2 H+ [periplasm] + Ubiquinone-8 [cytosol] + 2 Thiosulfate [periplasm]

10. NAD(P) transhydrogenase (periplasm), EC 1.6.1.1
   2 H+ [periplasm] + Nicotinamide adenine dinucleotide - reduced [cytosol] + Nicotinamide adenine dinucleotide phosphate [cytosol] -> 2 H+ [cytosol] + Nicotinamide adenine dinucleotide [cytosol] + Nicotinamide adenine dinucleotide phosphate - reduced [cytosol]
   Genes: k141_860_37 and k141_860_39

11. Thioredoxin reductase (NADPH), EC 1.6.4.5, 1.8.1.9
   H+ + Nicotinamide adenine dinucleotide phosphate - reduced + Oxidized thioredoxin -> Nicotinamide adenine dinucleotide phosphate + Reduced thioredoxin  (cytosol)
   Genes: k141_1464_7 or k141_277_23 or k141_277_66 or k141_69_1 or (k141_1464_7 and k141_277_66)

Subsystem: Oxidative Phosphorylation